Beta-alanine metabolism in Salmonella enterica subsp enterica serovar Paratyphi A str AKU 12601
Subsystem of AGORA2 Salmonella enterica subsp enterica serovar Paratyphi A str AKU 12601, a genome-scale metabolic model of Salmonella enterica subsp enterica serovar Paratyphi A str AKU 12601, version 2.01. It holds 4 reactions and 3 genes.

1. Aminobutyraldehyde Dehydrogenase (ABUTD), EC 1.2.1.-, 1.2.1.19, 1.2.1.3
   4-Aminobutanal + H2O + NAD+ => 4-Aminobutanoate + 2 H+ + NADH  (cytosol)
   Genes: SSPA_RS15185 or SSPA_RS06340

2. 4-Aminobutyraldehyde:nad[c]+ oxidoreductase (ABUTR), EC 1.2.1.3
   4-Aminobutanal + H2O + NADP+ <=> 4-Aminobutanoate + 2 H+ + NADPH  (cytosol)
   Genes: SSPA_RS15185

3. Aspartate 1-Decarboxylase (ASP1DC), EC 4.1.1.11, 4.1.1.15
   L-aspartate + H+ => beta-alanine + CO2  (cytosol)
   Genes: 554290.9.200.peg

4. Beta-Aminopropion Aldehyde:NAD+ Oxidoreductase (BAMPPALDOX)
   beta-Aminopropion aldehyde + H2O + NAD+ => beta-alanine + 2 H+ + NADH  (cytosol)
   Genes: SSPA_RS15185